AGORA2 Helicobacter pylori GAM260BSi: Reactions with no subsystem
Organism: Helicobacter pylori GAM260BSi
1 reaction.

1. bio1
   0.0030965 10-Formyltetrahydrofolate + 0.0030965 2-Demethylmenaquinone 8 + 0.0030965 5-Methyltetrahydrofolate + 0.0030965 acyl carrier protein + 0.025011 Peptidoglycan polymer (n subunits) + 0.0030965 Adenosylcobalamin + 0.42793 L-alanine + 0.0030965 S-Adenosyl-L-methionine + 0.2467 L-arginine + 0.20083 L-asparagine + 0.20083 L-aspartate + 40.1102 ATP + 0.0030965 calcium(2+) + 0.0030965 Chloride + 0.010648 cardiolipin (tetraoctadecanoyl, n-C18:0) + 0.010648 cardiolipin (14-methyl-hexadecanoyl, anteiso-C17) + 0.010648 cardiolipin (15-methyl-hexadecanoyl, iso-C17) + 0.0030965 CoA + 0.0030965 Co2+ + 0.025011 core oligosaccharide lipid A + 0.084104 CTP + 0.0030965 Cu2+ + 0.076147 L-cysteine + 0.019387 dATP + 0.012658 dCTP + 0.012658 dGTP + DNA replication + 0.02504 dTDP-L-rhamnose + 0.019387 dTTP + 0.0030965 FAD + 0.0030965 Fe2+ + 0.0030965 Fe3+ + 0.21909 L-glutamine + 0.21909 L-glutamate + 0.50987 Glycine + 0.0030965 Reduced glutathione + 0.13541 GTP + 35.5403 H2O + 0.079264 L-histidine + 0.2418 L-isoleucine + 0.0030965 potassium + 0.02504 KDO(2)-lipid IV(A) with laurate + 0.37539 L-leucine + 0.28544 L-lysine + 0.1278 L-methionine + 0.0030965 magnesium + 0.0030965 Mn2+ + 0.0030965 Menaquinone 8 + 0.0030965 NAD+ + 0.0030965 NADP+ + 0.010648 phosphatidylethanolamine (dioctadecanoyl, n-C18:0) + 0.010648 Phosphatidylethanolamine (14-methyl-hexadecanoyl, anteiso-C17) + 0.010648 Phosphatidylethanolamine (15-methyl-hexadecanoyl, iso-C17) + 0.010648 Phosphatidylglycerol (dioctadecanoyl, n-C18:0) + 0.010648 Phosphatidylglycerol (14-methyl-hexadecanoyl, anteiso-C17) + 0.010648 Phosphatidylglycerol (15-methyl-hexadecanoyl, iso-C17) + 0.15452 L-phenylalanine + 0.0030965 Protoheme + 0.18435 L-proline + Protein biosynthesis + 0.0030965 Putrescine + 0.0030965 Pyridoxal 5-phosphate + 0.0030965 Ubiquinone-8 + 0.0030965 Riboflavin + RNA transcription + 0.17946 L-serine + 0.0030965 Siroheme + 0.0030965 sulfate + 0.0030965 Spermidine + 0.0030965 5,6,7,8-Tetrahydrofolate + 0.0030965 Thiamine diphosphate + 0.21107 L-threonine + 0.047202 L-tryptophan + 0.12068 L-tyrosine + 0.025011 Undecaprenyl diphosphate + 0.090832 UTP + 0.35223 L-valine + 0.0030965 Zinc → 0.025011 Peptidoglycan polymer (n-1 subunits) + 40 ADP + 0.0030965 apoprotein + Produced biomass + 0.0030965 Cobinamide + 0.0030965 5,6-Dimethylbenzimidazole + 40 H+ + 39.9969 phosphate + 0.48461 Diphosphate  (cytoplasm)